One subsystem of Generated by homology with MetaCyc database (JunGeng/Microbiota-D3), a genome-scale metabolic model of Turicibacter sanguinis: 3 reactions and 2 genes.

- (S)-malate <-> fumarate + H2O in the system. fumarase;fumarate hydratase;fumarase C;fumarase A;fumarase B (EC 4.2.1.2), encoded by WP_055275257.1.
- citrate <-> cis-aconitate + H2O in the system. citrate hydro-lyase;citrate dehydratase;citrate hydro-lyase (cis-aconitate-forming);aconitase;aconitate hydratase;Cytoplasmic aconitate hydratase, encoded by WP_055275787.1.
- cis-aconitate + H2O <-> D-threo-isocitrate in the system. D-threo-isocitrate hydro-lyase (cis-aconitate-forming);aconitate hydratase;aconitase, encoded by WP_055275787.1.

Subsystem: methylaspartate cycle